Biosynthesis of secondary metabolites - Phototrophicus methaneseepsis (part 1 of 2)
KEGG pathway pmet01110
Organism: Phototrophicus methaneseepsis (Prokaryotes > Bacteria > Chloroflexota > Phototrophicus)
Projected from a reference pathway through KEGG orthologs, so not all of it need apply to this organism.
Class: Pathway map

Valine/isoleucine biosynthesis, pyruvate => valine / 2-oxobutanoate => isoleucine (module M00019, complete in this genome)
1) Pyruvate <=> (S)-2-Acetolactate. (S)-2-Acetolactate + CO2 <=> 2 Pyruvate (R00226, EC 2.2.1.6). Catalysed by acetolactate synthase I/II/III large subunit: ilvB (G4Y79_14935); acetolactate synthase I/III small subunit: ilvN (G4Y79_14940).
2) (S)-2-Acetolactate <=> 3-Hydroxy-3-methyl-2-oxobutanoic acid (R05071, EC 1.1.1.86). Catalysed by ketol-acid reductoisomerase: G4Y79_09870, ilvC (G4Y79_14945).
3) 3-Hydroxy-3-methyl-2-oxobutanoic acid <=> (R)-2,3-Dihydroxy-3-methylbutanoate. (R)-2,3-Dihydroxy-3-methylbutanoate + NADP+ <=> 3-Hydroxy-3-methyl-2-oxobutanoic acid + NADPH + H+ (R04440, EC 1.1.1.86). Catalysed by ketol-acid reductoisomerase: G4Y79_09870, ilvC.
* Alternative to steps 2-3: (S)-2-Acetolactate => (R)-2,3-Dihydroxy-3-methylbutanoate. (R)-2,3-Dihydroxy-3-methylbutanoate + NADP+ <=> (S)-2-Acetolactate + NADPH + H+ (R04439, EC 1.1.1.86). Catalysed by ketol-acid reductoisomerase: G4Y79_09870, ilvC.
4) (R)-2,3-Dihydroxy-3-methylbutanoate <=> 3-Methyl-2-oxobutanoic acid. (R)-2,3-Dihydroxy-3-methylbutanoate <=> 3-Methyl-2-oxobutanoic acid + H2O (R04441, EC 4.2.1.9). Catalysed by dihydroxy-acid dehydratase: ilvD (G4Y79_24230).
5) 3-Methyl-2-oxobutanoic acid <=> L-Valine. L-Valine + 2-Oxoglutarate <=> 3-Methyl-2-oxobutanoic acid + L-Glutamate (R01214, EC 2.6.1.42). Catalysed by branched-chain amino acid aminotransferase: G4Y79_05755, G4Y79_14930.
6) New starting compound: 2-Oxobutanoate <=> (S)-2-Aceto-2-hydroxybutanoate. Pyruvate + 2-Oxobutanoate <=> (S)-2-Aceto-2-hydroxybutanoate + CO2 (R08648, EC 2.2.1.6). Catalysed by acetolactate synthase I/II/III large subunit: ilvB; acetolactate synthase I/III small subunit: ilvN.
7) (S)-2-Aceto-2-hydroxybutanoate <=> (R)-3-Hydroxy-3-methyl-2-oxopentanoate (R05069, EC 1.1.1.86). Catalysed by ketol-acid reductoisomerase: G4Y79_09870, ilvC.
8) (R)-3-Hydroxy-3-methyl-2-oxopentanoate <=> (R)-2,3-Dihydroxy-3-methylpentanoate. (R)-2,3-Dihydroxy-3-methylpentanoate + NADP+ <=> (R)-3-Hydroxy-3-methyl-2-oxopentanoate + NADPH + H+ (R05068, EC 1.1.1.86). Catalysed by ketol-acid reductoisomerase: G4Y79_09870, ilvC.
9) (R)-2,3-Dihydroxy-3-methylpentanoate <=> (S)-3-Methyl-2-oxopentanoic acid. (R)-2,3-Dihydroxy-3-methylpentanoate <=> (S)-3-Methyl-2-oxopentanoic acid + H2O (R05070, EC 4.2.1.9). Catalysed by dihydroxy-acid dehydratase: ilvD.
10) (S)-3-Methyl-2-oxopentanoic acid <=> L-Isoleucine. L-Isoleucine + 2-Oxoglutarate <=> (S)-3-Methyl-2-oxopentanoic acid + L-Glutamate (R02199, EC 2.6.1.42). Catalysed by branched-chain amino acid aminotransferase: G4Y79_05755, G4Y79_14930.

Tryptophan biosynthesis, chorismate => tryptophan (module M00023, complete in this genome)
1) Chorismate <=> Anthranilate. Chorismate + Ammonia <=> Anthranilate + Pyruvate + H2O (R00985, EC 4.1.3.27). Catalysed by anthranilate synthase component I: trpE (G4Y79_13715); anthranilate synthase component II: G4Y79_13725. Alternatively: Chorismate + L-Glutamine <=> Anthranilate + Pyruvate + L-Glutamate (R00986, EC 4.1.3.27). Catalysed by anthranilate synthase component I: trpE; anthranilate synthase component II: G4Y79_13725.
2) Anthranilate <=> N-(5-Phospho-D-ribosyl)anthranilate. N-(5-Phospho-D-ribosyl)anthranilate + Diphosphate <=> Anthranilate + 5-Phospho-alpha-D-ribose 1-diphosphate (R01073, EC 2.4.2.18). Catalysed by anthranilate phosphoribosyltransferase: trpD (G4Y79_13740).
3) N-(5-Phospho-D-ribosyl)anthranilate <=> 1-(2-Carboxyphenylamino)-1-deoxy-D-ribulose 5-phosphate (R03509, EC 5.3.1.24). Catalysed by phosphoribosylanthranilate isomerase: G4Y79_13750.
4) 1-(2-Carboxyphenylamino)-1-deoxy-D-ribulose 5-phosphate <=> Indoleglycerol phosphate. 1-(2-Carboxyphenylamino)-1-deoxy-D-ribulose 5-phosphate <=> Indoleglycerol phosphate + CO2 + H2O (R03508, EC 4.1.1.48). Catalysed by indole-3-glycerol phosphate synthase: trpC (G4Y79_13745), G4Y79_23950.
5) Indoleglycerol phosphate <=> L-Tryptophan. L-Serine + Indoleglycerol phosphate <=> L-Tryptophan + D-Glyceraldehyde 3-phosphate + H2O (R02722, EC 4.2.1.20). Catalysed by tryptophan synthase alpha chain: G4Y79_13770; tryptophan synthase beta chain: trpB (G4Y79_13760); tryptophan synthase beta chain: G4Y79_08585.

Threonine biosynthesis, aspartate => homoserine => threonine (module M00018, complete in this genome)
1) L-Aspartate <=> 4-Phospho-L-aspartate. ATP + L-Aspartate <=> ADP + 4-Phospho-L-aspartate (R00480, EC 2.7.2.4). Catalysed by aspartate kinase: G4Y79_11655, G4Y79_13835.
2) 4-Phospho-L-aspartate <=> L-Aspartate 4-semialdehyde. L-Aspartate 4-semialdehyde + Orthophosphate + NADP+ <=> 4-Phospho-L-aspartate + NADPH + H+ (R02291, EC 1.2.1.11). Catalysed by aspartate-semialdehyde dehydrogenase: asd (G4Y79_16100).
3) L-Aspartate 4-semialdehyde <=> L-Homoserine. L-Homoserine + NAD+ <=> L-Aspartate 4-semialdehyde + NADH + H+ (R01773, EC 1.1.1.3). Catalysed by homoserine dehydrogenase: G4Y79_22115. Alternatively: L-Homoserine + NADP+ <=> L-Aspartate 4-semialdehyde + NADPH + H+ (R01775, EC 1.1.1.3). Catalysed by homoserine dehydrogenase: G4Y79_22115.
4) L-Homoserine <=> O-Phospho-L-homoserine. ATP + L-Homoserine <=> ADP + O-Phospho-L-homoserine (R01771, EC 2.7.1.39). Catalysed by homoserine kinase: G4Y79_15005, G4Y79_17800.
5) O-Phospho-L-homoserine <=> L-Threonine. O-Phospho-L-homoserine + H2O <=> L-Threonine + Orthophosphate (R01466, EC 4.2.3.1). Catalysed by threonine synthase: G4Y79_15000, thrC (G4Y79_17645), G4Y79_22370, G4Y79_22420.

Lycopene biosynthesis, geranylgeranyl-PP => lycopene (module M00097, complete in this genome)
1) Geranylgeranyl diphosphate <=> Prephytoene diphosphate. 2 Geranylgeranyl diphosphate <=> Diphosphate + Prephytoene diphosphate (R02065, EC 2.5.1.32). Catalysed by 15-cis-phytoene synthase: G4Y79_16470, G4Y79_17105.
2) Prephytoene diphosphate <=> 15-cis-Phytoene. Prephytoene diphosphate <=> Diphosphate + 15-cis-Phytoene (R04218, EC 2.5.1.32). Catalysed by 15-cis-phytoene synthase: G4Y79_16470, G4Y79_17105.
3) 15-cis-Phytoene <=> 15,9'-dicis-Phytofluene. Reaction R09653. No gene is listed for this step.
4) 15,9'-dicis-Phytofluene <=> 9,15,9'-tricis-zeta-Carotene. Reaction R09654. No gene is listed for this step.
5) 9,15,9'-tricis-zeta-Carotene <=> 9,9'-dicis-zeta-Carotene. Reaction R09655. No gene is listed for this step.
6) 9,9'-dicis-zeta-Carotene <=> 7,9,9'-tricis-Neurosporene. Reaction R09656. No gene is listed for this step.
7) 7,9,9'-tricis-Neurosporene <=> 7,9,7',9'-tetracis-Lycopene. Reaction R09658. No gene is listed for this step.
8) 7,9,7',9'-tetracis-Lycopene <=> Lycopene. Reaction R07512. No gene is listed for this step.
9) From the product of step 2: 15-cis-Phytoene <=> all-trans-Phytofluene. 15-cis-Phytoene + Acceptor <=> all-trans-Phytofluene + Reduced acceptor (R09692, EC 1.3.99.28, 1.3.99.29, 1.3.99.31). Catalysed by phytoene desaturase: crtI (G4Y79_16465), crtI (G4Y79_17110).
10) all-trans-Phytofluene <=> all-trans-zeta-Carotene. all-trans-Phytofluene + Acceptor <=> all-trans-zeta-Carotene + Reduced acceptor (R04787, EC 1.3.99.28, 1.3.99.29, 1.3.99.31). Catalysed by phytoene desaturase: crtI.
11) all-trans-zeta-Carotene <=> all-trans-Neurosporene. all-trans-zeta-Carotene + Reduced acceptor + Oxygen <=> all-trans-Neurosporene + 2 H2O + Acceptor (R04798, EC 1.3.99.26, 1.3.99.28, 1.3.99.31). Catalysed by phytoene desaturase: crtI.
12) all-trans-Neurosporene <=> Lycopene. all-trans-Neurosporene + Reduced acceptor + Oxygen <=> Lycopene + Acceptor + 2 H2O (R04800, EC 1.3.99.26, 1.3.99.31). Catalysed by phytoene desaturase: crtI.

Leucine biosynthesis, 2-oxoisovalerate => 2-oxoisocaproate (module M00432, complete in this genome)
1) 3-Methyl-2-oxobutanoic acid + Acetyl-CoA <=> alpha-Isopropylmalate. alpha-Isopropylmalate + CoA <=> Acetyl-CoA + 3-Methyl-2-oxobutanoic acid + H2O (R01213, EC 2.3.3.13). Catalysed by 2-isopropylmalate synthase: G4Y79_14950, G4Y79_14970.
2) alpha-Isopropylmalate <=> (2R,3S)-3-Isopropylmalate. alpha-Isopropylmalate <=> 2-Isopropylmaleate + H2O (R03968, EC 4.2.1.33). Catalysed by 3-isopropylmalate/(R)-2-methylmalate dehydratase large subunit: leuC (G4Y79_14955); 3-isopropylmalate/(R)-2-methylmalate dehydratase small subunit: leuD (G4Y79_14965), G4Y79_18430. Then: (2R,3S)-3-Isopropylmalate <=> 2-Isopropylmaleate + H2O (R04001, EC 4.2.1.33). Catalysed by 3-isopropylmalate/(R)-2-methylmalate dehydratase large subunit: leuC; 3-isopropylmalate/(R)-2-methylmalate dehydratase small subunit: leuD, G4Y79_18430.
3) (2R,3S)-3-Isopropylmalate => 4-Methyl-2-oxopentanoate. (2R,3S)-3-Isopropylmalate + NAD+ <=> (2S)-2-Isopropyl-3-oxosuccinate + NADH + H+ (R04426, EC 1.1.1.85). Catalysed by 3-isopropylmalate dehydrogenase: leuB (G4Y79_14975). Then: 4-Methyl-2-oxopentanoate + CO2 <=> (2S)-2-Isopropyl-3-oxosuccinate (R01652). Non-enzymatic.

dTDP-L-Rha biosynthesis, Glc-1P => dTDP-L-Rha (module M00793, complete in this genome)
1) D-Glucose 1-phosphate <=> dTDP-glucose. dTTP + D-Glucose 1-phosphate <=> Diphosphate + dTDP-glucose (R02328, EC 2.7.7.24). Catalysed by glucose-1-phosphate thymidylyltransferase: G4Y79_10560, G4Y79_11955, G4Y79_14830, G4Y79_21945; UDP-N-acetylglucosamine diphosphorylase / glucose-1-phosphate thymidylyltransferase / UDP-N-acetylgalactosamine diphosphorylase / glucosamine-1-phosphate N-acetyltransferase / galactosamine-1-phosphate N-acetyltransferase: G4Y79_09885.
2) dTDP-glucose <=> dTDP-4-oxo-6-deoxy-D-glucose. dTDP-glucose <=> dTDP-4-oxo-6-deoxy-D-glucose + H2O (R06513, EC 4.2.1.46). Catalysed by dTDP-glucose 4,6-dehydratase: rfbB (G4Y79_11945), G4Y79_15940.
3) dTDP-4-oxo-6-deoxy-D-glucose <=> dTDP-4-dehydro-beta-L-rhamnose (R06514, EC 5.1.3.13). Catalysed by dTDP-4-dehydrorhamnose 3,5-epimerase: rfbC (G4Y79_12665).
4) dTDP-4-dehydro-beta-L-rhamnose <=> dTDP-L-rhamnose. dTDP-L-rhamnose + NADP+ <=> dTDP-4-dehydro-beta-L-rhamnose + NADPH + H+ (R02777, EC 1.1.1.133). Catalysed by dTDP-4-dehydrorhamnose reductase: rfbD (G4Y79_11890).

C10-C20 isoprenoid biosynthesis, bacteria (module M00364, complete in this genome)
1) Dimethylallyl diphosphate + Isopentenyl diphosphate <=> Geranyl diphosphate. Dimethylallyl diphosphate + Isopentenyl diphosphate <=> Diphosphate + Geranyl diphosphate (R01658, EC 2.5.1.1). Catalysed by geranylgeranyl diphosphate synthase, type I: G4Y79_15895.
2) Geranyl diphosphate + Isopentenyl diphosphate <=> trans,trans-Farnesyl diphosphate. Geranyl diphosphate + Isopentenyl diphosphate <=> Diphosphate + trans,trans-Farnesyl diphosphate (R02003, EC 2.5.1.10). Catalysed by geranylgeranyl diphosphate synthase, type I: G4Y79_15895.
3) trans,trans-Farnesyl diphosphate + Isopentenyl diphosphate <=> Geranylgeranyl diphosphate. trans,trans-Farnesyl diphosphate + Isopentenyl diphosphate <=> Diphosphate + Geranylgeranyl diphosphate (R02061, EC 2.5.1.29). Catalysed by geranylgeranyl diphosphate synthase, type I: G4Y79_15895.

Cysteine biosynthesis, serine => cysteine (module M00021, complete in this genome)
1) L-Serine <=> O-Acetyl-L-serine. L-Serine + Acetyl-CoA <=> O-Acetyl-L-serine + CoA (R00586, EC 2.3.1.30). Catalysed by serine O-acetyltransferase: cysE (G4Y79_07265).
2) O-Acetyl-L-serine + Hydrogen sulfide <=> L-Cysteine. O-Acetyl-L-serine + Hydrogen sulfide <=> L-Cysteine + Acetate (R00897, EC 2.5.1.47). Catalysed by cysteine synthase: cysK (G4Y79_07260).

Heme biosynthesis, plants and bacteria, glutamate => heme (module M00121, partly present)
1) L-Glutamate <=> L-Glutamyl-tRNA(Glu). tRNA(Glu) + L-Glutamate + ATP <=> L-Glutamyl-tRNA(Glu) + Diphosphate + AMP (R05578, EC 6.1.1.17). Catalysed by glutamyl-tRNA synthetase: G4Y79_18320.
2) L-Glutamyl-tRNA(Glu) <=> (S)-4-Amino-5-oxopentanoate. L-Glutamyl-tRNA(Glu) + NADPH + H+ <=> (S)-4-Amino-5-oxopentanoate + tRNA(Glu) + NADP+ (R04109, EC 1.2.1.70). Catalysed by glutamyl-tRNA reductase: G4Y79_06910.
3) (S)-4-Amino-5-oxopentanoate <=> 5-Aminolevulinate. 5-Aminolevulinate <=> (S)-4-Amino-5-oxopentanoate (R02272, EC 5.4.3.8). Catalysed by glutamate-1-semialdehyde 2,1-aminomutase: hemL (G4Y79_06880).
4) 5-Aminolevulinate <=> Porphobilinogen. 2 5-Aminolevulinate <=> Porphobilinogen + 2 H2O (R00036, EC 4.2.1.24). Catalysed by porphobilinogen synthase: hemB (G4Y79_06895).
5) Porphobilinogen <=> Hydroxymethylbilane. 4 Porphobilinogen + H2O <=> Hydroxymethylbilane + 4 Ammonia (R00084, EC 2.5.1.61). Catalysed by hydroxymethylbilane synthase: hemC (G4Y79_06905).
6) Hydroxymethylbilane <=> Uroporphyrinogen III. Reaction R03165. No gene is listed for this step.
7) Uroporphyrinogen III <=> Coproporphyrinogen III. Uroporphyrinogen III <=> Coproporphyrinogen III + 4 CO2 (R03197, EC 4.1.1.37). Catalysed by uroporphyrinogen decarboxylase: hemE (G4Y79_06890).
8) Coproporphyrinogen III <=> Protoporphyrinogen IX. Reaction R03220 or R06895. No gene is listed for this step.
9) Protoporphyrinogen IX <=> Protoporphyrin. Protoporphyrinogen IX + 3 Oxygen <=> Protoporphyrin + 3 Hydrogen peroxide (R03222, EC 1.3.3.4). Catalysed by protoporphyrinogen/coproporphyrinogen III oxidase: hemG (G4Y79_06885), G4Y79_08790. Alternatively: Protoporphyrinogen IX + 3 Quinone <=> Protoporphyrin + 3 Hydroquinone (R09489, EC 1.3.5.3). Catalysed by menaquinone-dependent protoporphyrinogen oxidase: G4Y79_12345, G4Y79_12350.
10) Protoporphyrin <=> Heme. Protoporphyrin + Fe2+ <=> Heme + 2 H+ (R00310, EC 4.98.1.1). Catalysed by protoporphyrin/coproporphyrin ferrochelatase: G4Y79_06915, hemH (G4Y79_09555).

Shikimate pathway, phosphoenolpyruvate + erythrose-4P => chorismate (module M00022, partly present)
1) Phosphoenolpyruvate + D-Erythrose 4-phosphate <=> 2-Dehydro-3-deoxy-D-arabino-heptonate 7-phosphate. Phosphoenolpyruvate + D-Erythrose 4-phosphate + H2O <=> 2-Dehydro-3-deoxy-D-arabino-heptonate 7-phosphate + Orthophosphate (R01826, EC 2.5.1.54). Catalysed by 3-deoxy-7-phosphoheptulonate synthase: aroF (G4Y79_13780).
2) 2-Dehydro-3-deoxy-D-arabino-heptonate 7-phosphate <=> 3-Dehydroquinate. 2-Dehydro-3-deoxy-D-arabino-heptonate 7-phosphate <=> 3-Dehydroquinate + Orthophosphate (R03083, EC 4.2.3.4). Catalysed by 3-dehydroquinate synthase: aroB (G4Y79_13810).
3) 3-Dehydroquinate <=> 3-Dehydroshikimate. 3-Dehydroquinate <=> 3-Dehydroshikimate + H2O (R03084, EC 4.2.1.10). Catalysed by 3-dehydroquinate dehydratase II: aroQ (G4Y79_13825).
4) 3-Dehydroshikimate <=> Shikimate. Reaction R02413. No gene is listed for this step.
5) Shikimate <=> Shikimate 3-phosphate. ATP + Shikimate <=> ADP + Shikimate 3-phosphate (R02412, EC 2.7.1.71). Catalysed by shikimate kinase: G4Y79_04165, G4Y79_13805.
6) Shikimate 3-phosphate <=> 5-O-(1-Carboxyvinyl)-3-phosphoshikimate. Phosphoenolpyruvate + Shikimate 3-phosphate <=> Orthophosphate + 5-O-(1-Carboxyvinyl)-3-phosphoshikimate (R03460, EC 2.5.1.19). Catalysed by 3-phosphoshikimate 1-carboxyvinyltransferase: aroA (G4Y79_13785).
7) 5-O-(1-Carboxyvinyl)-3-phosphoshikimate <=> Chorismate. 5-O-(1-Carboxyvinyl)-3-phosphoshikimate <=> Chorismate + Orthophosphate (R01714, EC 4.2.3.5). Catalysed by chorismate synthase: G4Y79_02770, aroC (G4Y79_13800).

C5 isoprenoid biosynthesis, mevalonate pathway, archaea (module M00849, partly present)
1) Acetyl-CoA <=> Acetoacetyl-CoA. 2 Acetyl-CoA <=> CoA + Acetoacetyl-CoA (R00238, EC 2.3.1.16, 2.3.1.9). Catalysed by acetyl-CoA C-acetyltransferase: G4Y79_16235, G4Y79_18115; acetyl-CoA acyltransferase: G4Y79_20150.
2) Acetoacetyl-CoA + Acetyl-CoA <=> (S)-3-Hydroxy-3-methylglutaryl-CoA. (S)-3-Hydroxy-3-methylglutaryl-CoA + CoA <=> Acetyl-CoA + H2O + Acetoacetyl-CoA (R01978, EC 2.3.3.10). Catalysed by hydroxymethylglutaryl-CoA synthase: G4Y79_16240.
3) (S)-3-Hydroxy-3-methylglutaryl-CoA <=> (R)-Mevalonate. (R)-Mevalonate + CoA + 2 NAD+ <=> (S)-3-Hydroxy-3-methylglutaryl-CoA + 2 NADH + 2 H+ (R02081, EC 1.1.1.88). Catalysed by hydroxymethylglutaryl-CoA reductase: G4Y79_16245.
4) (R)-Mevalonate <=> (R)-5-Phosphomevalonate. ATP + (R)-Mevalonate <=> ADP + (R)-5-Phosphomevalonate (R02245, EC 2.7.1.36). Catalysed by mevalonate kinase: mvk (G4Y79_16155).
5) (R)-5-Phosphomevalonate <=> trans-Anhydromevalonate 5-phosphate. Reaction R12894. No gene is listed for this step.
6) trans-Anhydromevalonate 5-phosphate <=> Isopentenyl phosphate. Reaction R12895. No gene is listed for this step.
7) From the product of step 3: (R)-Mevalonate <=> (R)-Mevalonate 3-phosphate. Reaction R10779. No gene is listed for this step.
8) (R)-Mevalonate 3-phosphate <=> (R)-Mevalonate 3,5-bisphosphate. Reaction R10780. No gene is listed for this step.
9) (R)-Mevalonate 3,5-bisphosphate <=> Isopentenyl phosphate. Reaction R10781. No gene is listed for this step.
10) Isopentenyl phosphate <=> Isopentenyl diphosphate. ATP + Isopentenyl phosphate <=> ADP + Isopentenyl diphosphate (R10093, EC 2.7.4.26). Catalysed by isopentenyl phosphate kinase: G4Y79_16160.
11) Isopentenyl diphosphate <=> Dimethylallyl diphosphate (R01123, EC 5.3.3.2). Catalysed by isopentenyl-diphosphate Delta-isomerase: G4Y79_15900.

Siroheme biosynthesis, glutamyl-tRNA => siroheme (module M00846, partly present)
1) L-Glutamyl-tRNA(Glu) <=> (S)-4-Amino-5-oxopentanoate. Reaction R04109 (G4Y79_06910), as in step 2 of module M00121.
2) (S)-4-Amino-5-oxopentanoate <=> 5-Aminolevulinate. Reaction R02272 (hemL), as in step 3 of module M00121.
3) 5-Aminolevulinate <=> Porphobilinogen. Reaction R00036 (hemB), as in step 4 of module M00121.
4) Porphobilinogen <=> Hydroxymethylbilane. Reaction R00084 (hemC), as in step 5 of module M00121.
5) Hydroxymethylbilane <=> Uroporphyrinogen III. Reaction R03165. No gene is listed for this step.
6) Uroporphyrinogen III <=> Precorrin 2. 2 S-Adenosyl-L-methionine + Uroporphyrinogen III <=> 2 S-Adenosyl-L-homocysteine + Precorrin 2 (R03194, EC 2.1.1.107). Catalysed by uroporphyrin-III C-methyltransferase: cobA (G4Y79_06945).
7) Precorrin 2 <=> Sirohydrochlorin. Precorrin 2 + NAD+ <=> Sirohydrochlorin + NADH + H+ (R03947, EC 1.3.1.76). Catalysed by precorrin-2 dehydrogenase: G4Y79_01310, G4Y79_06935.
8) Sirohydrochlorin <=> Siroheme. Reaction R02864. No gene is listed for this step.

Histidine biosynthesis, PRPP => histidine (module M00026, partly present)
1) 5-Phospho-alpha-D-ribose 1-diphosphate <=> 1-(5-Phospho-D-ribosyl)-ATP. 1-(5-Phospho-D-ribosyl)-ATP + Diphosphate <=> ATP + 5-Phospho-alpha-D-ribose 1-diphosphate (R01071, EC 2.4.2.17). Catalysed by ATP phosphoribosyltransferase: hisG (G4Y79_16080).
2) 1-(5-Phospho-D-ribosyl)-ATP <=> Phosphoribosyl-AMP. Reaction R04035. No gene is listed for this step.
3) Phosphoribosyl-AMP <=> 5-(5-Phospho-D-ribosylaminoformimino)-1-(5-phosphoribosyl)-imidazole-4-carboxamide. Reaction R04037. No gene is listed for this step.
4) 5-(5-Phospho-D-ribosylaminoformimino)-1-(5-phosphoribosyl)-imidazole-4-carboxamide <=> N-(5'-Phospho-D-1'-ribulosylformimino)-5-amino-1-(5''-phospho-D-ribosyl)-4-imidazolecarboxamide (R04640, EC 5.3.1.16). Catalysed by phosphoribosylformimino-5-aminoimidazole carboxamide ribotide isomerase: hisA (G4Y79_14710).
5) N-(5'-Phospho-D-1'-ribulosylformimino)-5-amino-1-(5''-phospho-D-ribosyl)-4-imidazolecarboxamide <=> D-erythro-1-(Imidazol-4-yl)glycerol 3-phosphate. N-(5'-Phospho-D-1'-ribulosylformimino)-5-amino-1-(5''-phospho-D-ribosyl)-4-imidazolecarboxamide + L-Glutamine <=> D-erythro-1-(Imidazol-4-yl)glycerol 3-phosphate + 1-(5'-Phosphoribosyl)-5-amino-4-imidazolecarboxamide + L-Glutamate (R04558, EC 4.3.2.10). Catalysed by imidazole glycerol-phosphate synthase subunit HisF: hisF (G4Y79_14705); imidazole glycerol-phosphate synthase subunit HisH: hisH (G4Y79_14715).
6) D-erythro-1-(Imidazol-4-yl)glycerol 3-phosphate <=> 3-(Imidazol-4-yl)-2-oxopropyl phosphate. Reaction R03457. No gene is listed for this step.
7) 3-(Imidazol-4-yl)-2-oxopropyl phosphate <=> L-Histidinol phosphate. Reaction R03243. No gene is listed for this step.
8) L-Histidinol phosphate <=> L-Histidinol. Reaction R03013. No gene is listed for this step.
9) L-Histidinol <=> L-Histidinal. L-Histidinol + NAD+ <=> L-Histidinal + NADH + H+ (R03012, EC 1.1.1.23). Catalysed by histidinol dehydrogenase: hisD (G4Y79_16090).
10) L-Histidinal <=> L-Histidine. L-Histidinal + H2O + NAD+ <=> L-Histidine + NADH + H+ (R01163, EC 1.1.1.23). Catalysed by histidinol dehydrogenase: hisD.

Trehalose biosynthesis, D-glucose-1P => trehalose (module M00565, partly present)
1) D-Glucose 1-phosphate <=> ADP-glucose. ATP + D-Glucose 1-phosphate <=> Diphosphate + ADP-glucose (R00948, EC 2.7.7.27). Catalysed by glucose-1-phosphate adenylyltransferase: G4Y79_19095.
2) ADP-glucose <=> Amylose. ADP-glucose + Amylose <=> ADP + Amylose (R02421, EC 2.4.1.21). Catalysed by starch synthase: G4Y79_19090.
3) Amylose <=> Starch (R02110, EC 2.4.1.18). Catalysed by 1,4-alpha-glucan branching enzyme: G4Y79_08955, glgB (G4Y79_16985); 1,4-alpha-glucan branching enzyme: G4Y79_19085.
4) Starch <=> Maltodextrin. Starch + n H2O <=> (n+1) Maltodextrin (R11261, EC 3.2.1.68). Catalysed by isoamylase: glgX (G4Y79_11435).
5) Maltodextrin <=> 1-alpha-D-[(1->4)-alpha-D-Glucosyl](n-1)-alpha-D-glucopyranoside. Reaction R01824. No gene is listed for this step.
6) 1-alpha-D-[(1->4)-alpha-D-Glucosyl](n-1)-alpha-D-glucopyranoside <=> alpha,alpha-Trehalose. 1-alpha-D-[(1->4)-alpha-D-Glucosyl](n-1)-alpha-D-glucopyranoside + H2O <=> alpha,alpha-Trehalose + Maltodextrin (R11256, EC 3.2.1.141). Catalysed by maltooligosyltrehalose trehalohydrolase: G4Y79_12325.

Ornithine-ammonia cycle (module M00978, partly present)
1) Ammonia <=> L-Glutamine. ATP + L-Glutamate + Ammonia <=> ADP + Orthophosphate + L-Glutamine (R00253, EC 6.3.1.2). Catalysed by glutamine synthetase: glnA (G4Y79_00175), G4Y79_13830.
2) L-Glutamine <=> Carbamoyl phosphate. 2 ATP + L-Glutamine + HCO3- + H2O <=> 2 ADP + Orthophosphate + L-Glutamate + Carbamoyl phosphate (R00575, EC 6.3.5.5). Catalysed by carbamoyl-phosphate synthase large subunit: carB (G4Y79_13410); carbamoyl-phosphate synthase small subunit: carA (G4Y79_13405).
3) Carbamoyl phosphate <=> L-Citrulline. Carbamoyl phosphate + L-Ornithine <=> Orthophosphate + L-Citrulline (R01398, EC 2.1.3.3). Catalysed by ornithine carbamoyltransferase: argF (G4Y79_18985).
4) L-Citrulline <=> N-(L-Arginino)succinate. ATP + L-Citrulline + L-Aspartate <=> AMP + Diphosphate + N-(L-Arginino)succinate (R01954, EC 6.3.4.5). Catalysed by argininosuccinate synthase: G4Y79_14920.
5) N-(L-Arginino)succinate <=> L-Arginine. N-(L-Arginino)succinate <=> Fumarate + L-Arginine (R01086, EC 4.3.2.1). Catalysed by argininosuccinate lyase: argH (G4Y79_14925).
6) L-Arginine <=> CO2 + Ammonia. Reaction R13308. No gene is listed for this step.

Lysine biosynthesis, DAP aminotransferase pathway, aspartate => lysine (module M00527, partly present)
1) L-Aspartate <=> 4-Phospho-L-aspartate. Reaction R00480 (G4Y79_11655, G4Y79_13835), as in step 1 of module M00018.
2) 4-Phospho-L-aspartate <=> L-Aspartate 4-semialdehyde. Reaction R02291 (asd), as in step 2 of module M00018.
3) L-Aspartate 4-semialdehyde <=> (2S,4S)-4-Hydroxy-2,3,4,5-tetrahydrodipicolinate. L-Aspartate 4-semialdehyde + Pyruvate <=> (2S,4S)-4-Hydroxy-2,3,4,5-tetrahydrodipicolinate + H2O (R10147, EC 4.3.3.7). Catalysed by 4-hydroxy-tetrahydrodipicolinate synthase: G4Y79_02515, G4Y79_02785, G4Y79_12435.
4) (2S,4S)-4-Hydroxy-2,3,4,5-tetrahydrodipicolinate <=> 2,3,4,5-Tetrahydrodipicolinate. Reaction R04198 or R04199. No gene is listed for this step.
5) 2,3,4,5-Tetrahydrodipicolinate <=> LL-2,6-Diaminoheptanedioate. Reaction R07613. No gene is listed for this step.
6) LL-2,6-Diaminoheptanedioate <=> meso-2,6-Diaminoheptanedioate. Reaction R02735. No gene is listed for this step.
7) meso-2,6-Diaminoheptanedioate <=> L-Lysine. meso-2,6-Diaminoheptanedioate <=> L-Lysine + CO2 (R00451, EC 4.1.1.20). Catalysed by diaminopimelate decarboxylase: lysA (G4Y79_04010), lysA (G4Y79_13625).

Glyoxylate cycle (module M00012, partly present)
1) Acetyl-CoA + Oxaloacetate <=> Citrate. Citrate + CoA <=> Acetyl-CoA + H2O + Oxaloacetate (R00351, EC 2.3.3.1). Catalysed by citrate synthase: G4Y79_03575, G4Y79_06210, G4Y79_12145.
2) Citrate <=> cis-Aconitate. Citrate <=> cis-Aconitate + H2O (R01325, EC 4.2.1.3). Catalysed by aconitate hydratase A / 2-methylisocitrate dehydratase: acnA (G4Y79_12695).
3) cis-Aconitate <=> Isocitrate. Isocitrate <=> cis-Aconitate + H2O (R01900, EC 4.2.1.3). Catalysed by aconitate hydratase A / 2-methylisocitrate dehydratase: acnA.
4) Isocitrate <=> Glyoxylate. Reaction R00479. No gene is listed for this step.
5) Acetyl-CoA + Glyoxylate => (S)-Malate. Reaction R00472 or R00473 then R10612. No gene is listed for this step.
6) (S)-Malate <=> Oxaloacetate. (S)-Malate + NAD+ <=> Oxaloacetate + NADH + H+ (R00342, EC 1.1.1.37). Catalysed by malate dehydrogenase: G4Y79_17955.

Pantothenate biosynthesis, valine/L-aspartate => pantothenate (module M00119, partly present)
1) L-Valine <=> 3-Methyl-2-oxobutanoic acid. Reaction R01214 (G4Y79_05755, G4Y79_14930), as in step 5 of module M00019.
2) 3-Methyl-2-oxobutanoic acid <=> 2-Dehydropantoate. 5,10-Methylenetetrahydrofolate + 3-Methyl-2-oxobutanoic acid + H2O <=> Tetrahydrofolate + 2-Dehydropantoate (R01226, EC 2.1.2.11). Catalysed by 3-methyl-2-oxobutanoate hydroxymethyltransferase: panB (G4Y79_18495).
3) 2-Dehydropantoate <=> (R)-Pantoate. (R)-Pantoate + NADP+ <=> 2-Dehydropantoate + NADPH + H+ (R02472, EC 1.1.1.169). Catalysed by 2-dehydropantoate 2-reductase: G4Y79_09760, G4Y79_10785.
4) New starting compound: L-Aspartate <=> beta-Alanine. Reaction R00489. No gene is listed for this step.
5) (R)-Pantoate + beta-Alanine <=> Pantothenate. ATP + (R)-Pantoate + beta-Alanine <=> AMP + Diphosphate + Pantothenate (R02473, EC 6.3.2.1). Catalysed by pantoate--beta-alanine ligase: G4Y79_18500.

Phenylalanine biosynthesis, chorismate => phenylpyruvate => phenylalanine (module M00024, partly present)
1) Chorismate <=> Prephenate (R01715, EC 5.4.99.5). Catalysed by chorismate mutase: aroH (G4Y79_13775).
2) Prephenate <=> Phenylpyruvate. Prephenate <=> Phenylpyruvate + H2O + CO2 (R01373, EC 4.2.1.51). Catalysed by prephenate dehydratase: pheA (G4Y79_18485).
3) Phenylpyruvate <=> L-Phenylalanine. L-Phenylalanine + 2-Oxoglutarate <=> Phenylpyruvate + L-Glutamate (R00694, EC 2.6.1.1). Catalysed by aspartate aminotransferase: G4Y79_13180.

Zeaxanthin biosynthesis, lycopene => beta-carotene => zeaxanthin (module M01045, partly present)
1) Lycopene <=> gamma-Carotene (R05341, EC 5.5.1.19). Catalysed by lycopene beta-cyclase: G4Y79_17095.
2) gamma-Carotene <=> beta-Carotene (R03824, EC 5.5.1.19). Catalysed by lycopene beta-cyclase: G4Y79_17095.
3) beta-Carotene <=> beta-Cryptoxanthin. Reaction R07558. No gene is listed for this step.
4) beta-Cryptoxanthin <=> Zeaxanthin. Reaction R07559. No gene is listed for this step.

Further reactions
* 3-Oxo-OPC8-CoA <=> OPC6-CoA. OPC6-CoA + Acetyl-CoA <=> CoA + 3-Oxo-OPC8-CoA (R07891, EC 2.3.1.16). Catalysed by acetyl-CoA acyltransferase: G4Y79_20150.
* 3-Oxo-OPC6-CoA <=> OPC4-CoA. OPC4-CoA + Acetyl-CoA <=> CoA + 3-Oxo-OPC6-CoA (R07895, EC 2.3.1.16). Catalysed by acetyl-CoA acyltransferase: G4Y79_20150.
* 3-Oxo-OPC4-CoA <=> (+)-7-Isojasmonic acid CoA. (+)-7-Isojasmonic acid CoA + Acetyl-CoA <=> CoA + 3-Oxo-OPC4-CoA (R07899, EC 2.3.1.16). Catalysed by acetyl-CoA acyltransferase: G4Y79_20150.
* 2,3-Dimethyl-5-phytylquinol <=> gamma-Tocopherol (R07502, EC 5.5.1.24). Catalysed by tocopherol cyclase: G4Y79_17120.
* 2-Methyl-6-phytylquinol <=> delta-Tocopherol (R07503, EC 5.5.1.24). Catalysed by tocopherol cyclase: G4Y79_17120.
* 6-Geranylgeranyl-2,3-dimethylbenzene-1,4-diol <=> gamma-Tocotrienol. gamma-Tocotrienol <=> 6-Geranylgeranyl-2,3-dimethylbenzene-1,4-diol (R10624, EC 5.5.1.24). Catalysed by tocopherol cyclase: G4Y79_17120.
* 6-Geranylgeranyl-2-methylbenzene-1,4-diol <=> delta-Tocotrienol. delta-Tocotrienol <=> 6-Geranylgeranyl-2-methylbenzene-1,4-diol (R10623, EC 5.5.1.24). Catalysed by tocopherol cyclase: G4Y79_17120.
* (5S,6S)-6-Amino-5-hydroxycyclohexa-1,3-diene-1-carboxylate <=> (1R,6S)-6-Amino-5-oxocyclohex-2-ene-1-carboxylate (R09707, EC 5.3.3.17). Catalysed by trans-2,3-dihydro-3-hydroxyanthranilate isomerase: G4Y79_09810.
* (1R,6R)-6-Hydroxy-2-succinylcyclohexa-2,4-diene-1-carboxylate <=> 2-Succinylbenzoate. 2-Succinylbenzoate + H2O <=> (1R,6R)-6-Hydroxy-2-succinylcyclohexa-2,4-diene-1-carboxylate (R04031, EC 4.2.1.113). Catalysed by o-succinylbenzoate synthase: menC (G4Y79_09640), menC (G4Y79_17510).
* Hydrogen peroxide <=> Oxygen. 2 Hydrogen peroxide <=> Oxygen + 2 H2O (R00009, EC 1.11.1.6). Catalysed by catalase: G4Y79_12380.
* Glyoxylate + L-Glutamate <=> 2-Oxoglutarate + Glycine. Glycine + 2-Oxoglutarate <=> Glyoxylate + L-Glutamate (R00372, EC 2.6.1.-). Catalysed by 2-aminoadipate transaminase: G4Y79_18470, G4Y79_18475, G4Y79_23690.
* Hydroxypyruvate <=> D-Glycerate. D-Glycerate + NAD+ <=> Hydroxypyruvate + NADH + H+ (R01388, EC 1.1.1.26). Catalysed by glyoxylate reductase: G4Y79_21840.
* Glycine <=> Ammonia. Glycine + Tetrahydrofolate + NAD+ <=> 5,10-Methylenetetrahydrofolate + Ammonia + CO2 + NADH + H+ (R01221, EC 1.4.1.27). Catalysed by glycine cleavage system P protein (glycine dehydrogenase) subunit 1: gcvPA (G4Y79_19190); glycine cleavage system P protein (glycine dehydrogenase) subunit 2: gcvPB (G4Y79_19185); dihydrolipoyl dehydrogenase: lpdA (G4Y79_20290); glycine cleavage system H protein: gcvH (G4Y79_19195).
* 5-Amino-6-(5'-phospho-D-ribitylamino)uracil <=> 5-Amino-6-(1-D-ribitylamino)uracil. 5-Amino-6-(5'-phospho-D-ribitylamino)uracil + H2O <=> 5-Amino-6-(1-D-ribitylamino)uracil + Orthophosphate (R07280, EC 3.1.3.104). Catalysed by FMN hydrolase / 5-amino-6-(5-phospho-D-ribitylamino)uracil phosphatase: G4Y79_04170.
* Riboflavin <=> FMN. ATP + Riboflavin <=> ADP + FMN (R00549, EC 2.7.1.26). Catalysed by riboflavin kinase / FMN adenylyltransferase: G4Y79_17985.
* FMN <=> FAD. ATP + FMN <=> Diphosphate + FAD (R00161, EC 2.7.7.2). Catalysed by riboflavin kinase / FMN adenylyltransferase: G4Y79_17985.
* Demethylmenaquinol <=> Menaquinol. Demethylmenaquinol + S-Adenosyl-L-methionine <=> Menaquinol + S-Adenosyl-L-homocysteine (R09736, EC 2.1.1.163). Catalysed by demethylmenaquinone methyltransferase / 2-methoxy-6-polyprenyl-1,4-benzoquinol methylase: G4Y79_01570, G4Y79_17820, G4Y79_19640.
* 2-Methoxy-6-all-trans-polyprenyl-1,4-benzoquinol <=> 5-Methoxy-2-methyl-3-(all-trans-polyprenyl)benzene-1,4-diol. S-Adenosyl-L-methionine + 2-Methoxy-6-all-trans-polyprenyl-1,4-benzoquinol <=> S-Adenosyl-L-homocysteine + 5-Methoxy-2-methyl-3-(all-trans-polyprenyl)benzene-1,4-diol (R09737, EC 2.1.1.201). Catalysed by demethylmenaquinone methyltransferase / 2-methoxy-6-polyprenyl-1,4-benzoquinol methylase: G4Y79_01570, G4Y79_17820, G4Y79_19640.
* D-Fructose 6-phosphate <=> D-Mannose 6-phosphate. D-Mannose 6-phosphate <=> D-Fructose 6-phosphate (R00772, EC 5.3.1.8). Catalysed by mannose-6-phosphate isomerase: G4Y79_23035.
* D-Mannose 6-phosphate <=> D-Mannose 1-phosphate (R01818, EC 5.4.2.8). Catalysed by phosphomannomutase / phosphoglucomutase: G4Y79_18225.
* D-Mannose 1-phosphate <=> GDP-mannose. GTP + D-Mannose 1-phosphate <=> Diphosphate + GDP-mannose (R00885, EC 2.7.7.13). Catalysed by mannose-1-phosphate guanylyltransferase: G4Y79_14160.
* Isopenicillin N <=> Penicillin N (R04147, EC 5.1.1.17). Catalysed by isopenicillin-N epimerase: G4Y79_02185.
* Anthraniloyl-CoA <=> 2-Methylquinolin-4-ol. Anthraniloyl-CoA + 2 Malonyl-CoA <=> 2-Methylquinolin-4-ol + 3 CO2 + 3 CoA (R12049, EC 2.3.1.-). Catalysed by acyl carrier protein: G4Y79_15905.
* Indoleglycerol phosphate <=> Indole. Indoleglycerol phosphate <=> Indole + D-Glyceraldehyde 3-phosphate (R02340, EC 4.2.1.20). Catalysed by tryptophan synthase alpha chain: G4Y79_13770; tryptophan synthase beta chain: trpB; tryptophan synthase beta chain: G4Y79_08585.
* L-Methionine <=> S-Adenosyl-L-methionine. Orthophosphate + Diphosphate + S-Adenosyl-L-methionine <=> ATP + L-Methionine + H2O (R00177, EC 2.5.1.6). Catalysed by S-adenosylmethionine synthetase: G4Y79_11990.
* (R)-5-Diphosphomevalonate <=> Isopentenyl diphosphate. ATP + (R)-5-Diphosphomevalonate <=> ADP + Orthophosphate + Isopentenyl diphosphate + CO2 (R01121, EC 4.1.1.33). Catalysed by diphosphomevalonate decarboxylase: mvaD (G4Y79_16145).
* L-Serine <=> O-Phospho-L-serine. ATP + L-Serine <=> ADP + O-Phospho-L-serine (R12344, EC 2.7.1.225). Catalysed by L-serine kinase (ATP) / ParB family transcriptional regulator, heme-responsive regulator: G4Y79_15610.
* Fe-coproporphyrin III <=> Heme. Fe-coproporphyrin III + 2 S-Adenosyl-L-methionine <=> Heme + 2 CO2 + 2 5'-Deoxyadenosine + 2 L-Methionine (R12002, EC 1.3.98.6). Catalysed by AdoMet-dependent heme synthase: G4Y79_20250.
* L-Arogenate <=> L-Phenylalanine. L-Arogenate <=> L-Phenylalanine + H2O + CO2 (R00691, EC 4.2.1.51). Catalysed by prephenate dehydratase: pheA.
* trans,trans-Farnesyl diphosphate <=> di-trans,poly-cis-Undecaprenyl diphosphate. trans,trans-Farnesyl diphosphate + 8 Isopentenyl diphosphate <=> di-trans,poly-cis-Undecaprenyl diphosphate + 8 Diphosphate (R06447, EC 2.5.1.31). Catalysed by undecaprenyl diphosphate synthase: G4Y79_08520.
* trans,trans-Farnesyl diphosphate <=> all-trans-Octaprenyl diphosphate. trans,trans-Farnesyl diphosphate + 5 Isopentenyl diphosphate <=> all-trans-Octaprenyl diphosphate + 5 Diphosphate (R09248, EC 2.5.1.90). Catalysed by octaprenyl-diphosphate synthase: G4Y79_15490.
* Acyl-carrier protein + Malonyl-CoA <=> Malonyl-[acyl-carrier protein]. Malonyl-CoA + Acyl-carrier protein <=> CoA + Malonyl-[acyl-carrier protein] (R01626, EC 2.3.1.39). Catalysed by [acyl-carrier-protein] S-malonyltransferase: fabD (G4Y79_13210).
* Acetyl-CoA <=> Malonyl-CoA. ATP + Acetyl-CoA + HCO3- <=> ADP + Orthophosphate + Malonyl-CoA (R00742, EC 6.4.1.2). Catalysed by acetyl-CoA carboxylase, biotin carboxylase subunit: accC (G4Y79_19465).
* Acetaldehyde <=> Acetate. Acetaldehyde + NAD+ + H2O <=> Acetate + NADH + H+ (R00710, EC 1.2.1.3). Catalysed by aldehyde dehydrogenase (NAD+): G4Y79_06815.
* Propanoyl-CoA + Acetyl-CoA <=> 2-Methylacetoacetyl-CoA. Propanoyl-CoA + Acetyl-CoA <=> CoA + 2-Methylacetoacetyl-CoA (R00927, EC 2.3.1.16). Catalysed by acetyl-CoA acyltransferase: G4Y79_20150.
* cis-beta-D-Glucosyl-2-hydroxycinnamate <=> cis-2-Hydroxycinnamate. cis-beta-D-Glucosyl-2-hydroxycinnamate + H2O <=> cis-2-Hydroxycinnamate + D-Glucose (R04998, EC 3.2.1.21). Catalysed by beta-glucosidase: G4Y79_06775, G4Y79_09985, G4Y79_10110, G4Y79_10115; beta-glucosidase: G4Y79_14450.
* Malonyl-CoA <=> Dodecanoyl-[acyl-carrier protein]. Malonyl-CoA + Acetyl-CoA <=> Dodecanoyl-[acyl-carrier protein] (R11671). Catalysed by 3-oxoacyl-[acyl-carrier protein] reductase: G4Y79_02520, fabG (G4Y79_12720), G4Y79_14240, G4Y79_20135, G4Y79_21855, G4Y79_22510; enoyl-[acyl-carrier protein] reductase I: G4Y79_21190; [acyl-carrier-protein] S-malonyltransferase: fabD.
* L-Aspartate <=> Oxaloacetate. L-Aspartate + 2-Oxoglutarate <=> Oxaloacetate + L-Glutamate (R00355, EC 2.6.1.1). Catalysed by aspartate aminotransferase: G4Y79_13180.
* Oxaloacetate <=> Phosphoenolpyruvate. ATP + Oxaloacetate <=> ADP + Phosphoenolpyruvate + CO2 (R00341, EC 4.1.1.49). Catalysed by phosphoenolpyruvate carboxykinase (ATP): pckA (G4Y79_17960).
